One subsystem of Aliivibrio_sp_A37_bc81_testmultiplegenomes (TheMEMOLab/SalmonMicrobialGenomeAtlas_SMGA), a genome-scale metabolic model of an organism or community that the file does not name: 10 reactions and 10 genes.

1. Adenosine Deaminase, EC 3.5.4.4
   Adenosine + H2O + H+ -> Inosine + Ammonium  (cytosol)
   Genes: Aliivibrio_sp._A37_bc81__testmultiplegenomes.RAST.CDS.2142

2. Purine-Nucleoside Phosphorylase (Inosine), EC 2.4.2.1, 2.4.2.15
   Inosine + phosphate <-> Hypoxanthine + alpha-D-Ribose 1-phosphate  (cytosol)
   Genes: Aliivibrio_sp._A37_bc81__testmultiplegenomes.RAST.CDS.3228 or Aliivibrio_sp._A37_bc81__testmultiplegenomes.RAST.CDS.2575

3. Purine-Nucleoside Phosphorylase (Deoxyinosine), EC 2.4.2.1, 2.4.2.4
   Deoxyinosine + phosphate <-> 2-Deoxy-D-ribose 1-phosphate + Hypoxanthine  (cytosol)
   Genes: Aliivibrio_sp._A37_bc81__testmultiplegenomes.RAST.CDS.2575 or Aliivibrio_sp._A37_bc81__testmultiplegenomes.RAST.CDS.3228

4. Purine-Nucleoside Phosphorylase (Deoxyadenosine), EC 2.4.2.1
   2-deoxyadenosine + phosphate <-> 2-Deoxy-D-ribose 1-phosphate + Adenine  (cytosol)
   Genes: Aliivibrio_sp._A37_bc81__testmultiplegenomes.RAST.CDS.3228 or Aliivibrio_sp._A37_bc81__testmultiplegenomes.RAST.CDS.2575

5. Purine-Nucleoside Phosphorylase (Deoxyguanosine), EC 2.4.2.1, 2.4.2.4
   Deoxyguanosine + phosphate <-> 2-Deoxy-D-ribose 1-phosphate + Guanine  (cytosol)
   Genes: Aliivibrio_sp._A37_bc81__testmultiplegenomes.RAST.CDS.2575 or Aliivibrio_sp._A37_bc81__testmultiplegenomes.RAST.CDS.3228

6. Purine-Nucleoside Phosphorylase (Guanosine), EC 2.4.2.1, 2.4.2.15
   Guanosine + phosphate <-> Guanine + alpha-D-Ribose 1-phosphate  (cytosol)
   Genes: Aliivibrio_sp._A37_bc81__testmultiplegenomes.RAST.CDS.3228 or Aliivibrio_sp._A37_bc81__testmultiplegenomes.RAST.CDS.2575

7. Ap5A hydrolase, EC 3.6.1.61
   P1,P5-Bis(5-adenosyl) pentaphosphate + H2O -> ADP + ATP + 2 H+  (cytosol)
   Genes: Aliivibrio_sp._A37_bc81__testmultiplegenomes.RAST.CDS.2333

8. 5-Nucleotidase (IMP), EC 3.1.3.5, 3.1.3.99
   H2O + IMP -> Inosine + phosphate  (cytosol)
   Genes: Aliivibrio_sp._A37_bc81__testmultiplegenomes.RAST.CDS.1551 or (Aliivibrio_sp._A37_bc81__testmultiplegenomes.RAST.CDS.3237 or Aliivibrio_sp._A37_bc81__testmultiplegenomes.RAST.CDS.162) or (Aliivibrio_sp._A37_bc81__testmultiplegenomes.RAST.CDS.1551 or Aliivibrio_sp._A37_bc81__testmultiplegenomes.RAST.CDS.2105)

9. xanthine phosphoribosyltransferase, EC 2.4.2.22, 2.4.2.8
   5-Phospho-alpha-D-ribose 1-diphosphate + Xanthine -> Diphosphate + Xanthosine 5-phosphate  (cytosol)
   Genes: Aliivibrio_sp._A37_bc81__testmultiplegenomes.RAST.CDS.121

10. Guanosine 5-Triphosphate Pyrophosphohydrolase
   GTP + H2O -> GMP + H+ + Diphosphate  (cytosol)
   Genes: Aliivibrio_sp._A37_bc81__testmultiplegenomes.RAST.CDS.1558

Genes: Aliivibrio_sp._A37_bc81__testmultiplegenomes.RAST.CDS.2142, Aliivibrio_sp._A37_bc81__testmultiplegenomes.RAST.CDS.2333, Aliivibrio_sp._A37_bc81__testmultiplegenomes.RAST.CDS.1551, Aliivibrio_sp._A37_bc81__testmultiplegenomes.RAST.CDS.3237, Aliivibrio_sp._A37_bc81__testmultiplegenomes.RAST.CDS.162, Aliivibrio_sp._A37_bc81__testmultiplegenomes.RAST.CDS.2105, Aliivibrio_sp._A37_bc81__testmultiplegenomes.RAST.CDS.3228, Aliivibrio_sp._A37_bc81__testmultiplegenomes.RAST.CDS.2575, Aliivibrio_sp._A37_bc81__testmultiplegenomes.RAST.CDS.121, Aliivibrio_sp._A37_bc81__testmultiplegenomes.RAST.CDS.1558

Subsystem: Purine catabolism